Escherichia_16 (cgj-tang/MAMBO_MCMC_run): Retinol metabolism
Organism: Escherichia coli 83972
4 reactions and 8 genes.
The model file names no subsystems; reactions are grouped by the subsystem or pathway that their identifiers have in BiGG, VMH, KEGG or MetaCyc, so a group may be only a fragment of its pathway.

- Palmitoyl-CoA + Retinol <-> CoA + Retinol palmitate in the cytosol_0. Palmitoyl-CoA:retinol O-acyltransferase (EC 2.3.1.76), encoded by fig|525281.3.peg.4106.
- Retinol + Acyl-CoA <-> CoA + H+ + Retinyl ester in the cytosol_0. Acyl-CoA:retinol O-acyltransferase (EC 2.3.1.76), encoded by fig|525281.3.peg.4106.
- NAD + Retinol <-> NADH + H+ + Retinal in the cytosol_0. Retinol:NAD+ oxidoreductase (EC 1.1.1.1, 1.1.1.105), encoded by (fig|525281.3.peg.2267) or (fig|525281.3.peg.3416) or (fig|525281.3.peg.3046) or (fig|525281.3.peg.183) or (fig|525281.3.peg.2569) or (fig|525281.3.peg.1594) or (fig|525281.3.peg.1041).
- Palmitoyl-CoA + 11-cis-Retinol <-> CoA + 11-cis-Retinyl palmitate in the cytosol_0. Palmitoyl-CoA:retinol O-acyltransferase (EC 2.3.1.76), encoded by fig|525281.3.peg.4106.